Psychrobacter_sp_S7_bc06_testmultiplegenomes (TheMEMOLab/SalmonMicrobialGenomeAtlas_SMGA): Biotin metabolism
Organism: an organism or community that the file does not name
6 reactions and 6 genes.

1. 8-amino-7-oxononanoate synthase, EC 2.3.1.47
   L-alanine + H+ + Pimeloyl-CoA <=> 8-Amino-7-oxononanoate + CO2 + CoA  (cytosol)
   Genes: Psychrobacter_sp._S7_bc06__testmultiplegenomes.RAST.CDS.2666

2. adenosylmethionine-8-amino-7-oxononanoate transaminase, EC 2.6.1.62
   8-Amino-7-oxononanoate + S-Adenosyl-L-methionine <=> S-Adenosyl-4-methylthio-2-oxobutanoate + 7,8-Diaminononanoate  (cytosol)
   Genes: Psychrobacter_sp._S7_bc06__testmultiplegenomes.RAST.CDS.398

3. dethiobiotin synthase, EC 6.3.3.3
   ATP + CO2 + 7,8-Diaminononanoate => ADP + Dethiobiotin + 3 H+ + phosphate  (cytosol)
   Genes: Psychrobacter_sp._S7_bc06__testmultiplegenomes.RAST.CDS.399

4. biotin-[acetyl-CoA-carboxylase] ligase, irreversible
   Biotinyl-5-AMP + Diphosphate => ATP + Biotin + H+  (cytosol)
   Genes: Psychrobacter_sp._S7_bc06__testmultiplegenomes.RAST.CDS.380

5. Holocarboxylase Synthestase (Biotin Protein Ligase)
   Apocarboxylase (Lys residue) + Biotinyl-5-AMP => AMP + Holocarboxylase (biotin covalent bound to Lys residue of apoC) + H+  (cytosol)
   Genes: Psychrobacter_sp._S7_bc06__testmultiplegenomes.RAST.CDS.380

6. biotin-carboxyl-carrier-protein:carbon-dioxide ligase (ADP-forming)
   Holocarboxylase (biotin covalent bound to Lys residue of apoC) + ATP + Bicarbonate => ADP + Carboxybiotin-carboxyl-carrier protein + H+ + phosphate  (cytosol)
   Genes: Psychrobacter_sp._S7_bc06__testmultiplegenomes.RAST.CDS.1136 and Psychrobacter_sp._S7_bc06__testmultiplegenomes.RAST.CDS.1137

Genes: Psychrobacter_sp._S7_bc06__testmultiplegenomes.RAST.CDS.398, Psychrobacter_sp._S7_bc06__testmultiplegenomes.RAST.CDS.2666, Psychrobacter_sp._S7_bc06__testmultiplegenomes.RAST.CDS.380, Psychrobacter_sp._S7_bc06__testmultiplegenomes.RAST.CDS.1136, Psychrobacter_sp._S7_bc06__testmultiplegenomes.RAST.CDS.1137, Psychrobacter_sp._S7_bc06__testmultiplegenomes.RAST.CDS.399